Cardiolipin Biosynthesis CL(i-13:0/15:0/i-15:0/i-17:0) (SMP0311979)

Organism: Mus musculus
Category: Metabolite Pathway / Metabolic

Summary:
Cardiolipin (CL) is an important component of the inner mitochondrial membrane where it constitutes about 20% of the total lipid composition. It is essential for the optimal function of numerous enzymes that are involved in mitochondrial energy metabolism (Wikipedia). Cardiolipin biosynthesis occurs mainly in the mitochondria, but there also exists an alternative synthesis route for CDP-diacylglycerol that takes place in the endoplasmic reticulum. This second route may supplement this pathway. All membrane-localized enzymes are coloured dark green in the image. First, dihydroxyacetone phosphate (or glycerone phosphate) from glycolysis is used by the cytosolic enzyme glycerol-3-phosphate dehydrogenase [NAD(+)] to synthesize sn-glycerol 3-phosphate. Second, the mitochondrial outer membrane enzyme glycerol-3-phosphate acyltransferase esterifies an acyl-group to the sn-1 position of sn-glycerol 3-phosphate to form 1-acyl-sn-glycerol 3-phosphate (lysophosphatidic acid or LPA). Third, the enzyme 1-acyl-sn-glycerol-3-phosphate acyltransferase converts LPA into phosphatidic acid (PA or 1,2-diacyl-sn-glycerol 3-phosphate) by esterifying an acyl-group to the sn-2 position of the glycerol backbone. PA is then transferred to the inner mitochondrial membrane to continue cardiolipin synthesis. Fourth, magnesium-dependent phosphatidate cytidylyltransferase catalyzes the conversion of PA into CDP-diacylglycerol. Fifth, CDP-diacylglycerol--glycerol-3-phosphate 3-phosphatidyltransferase synthesizes phosphatidylglycerophosphate (PGP). Sixth, phosphatidylglycerophosphatase and protein-tyrosine phosphatase dephosphorylates PGP to form phosphatidylglycerol (PG). Last, cardiolipin synthase catalyzes the synthesis of cardiolipin by transferring a phosphatidyl group from a second CDP-diacylglycerol to PG. It requires a divalent metal cation cofactor.

Reactions among these elements:
1. Dihydroxyacetone phosphate + NADH => Glycerol 3-phosphate + NAD; catalyst: Glycerol-3-phosphate dehydrogenase [NAD(+)], cytoplasmic (Gpd1)
2. Isotridecanoyl-CoA + Glycerol 3-phosphate => Coenzyme A + LysoPA(i-13:0/0:0); catalyst: Glycerol-3-phosphate acyltransferase

Proteins:
Glycerol-3-phosphate dehydrogenase [NAD(+)], cytoplasmic (Gpd1, P13707); Glycerol-3-phosphate dehydrogenase [NAD(+)], cytoplasmic (Gpd1, Q5DTS5); 1-Acyl-sn-glycerol-3-phosphate acyltransferase epsilon (Agpat5, Q9D1E8); 1-acyl-sn-glycerol-3-phosphate acyltransferase epsilon (Agpat5, Q8CGN6); Phosphatidate cytidylyltransferase 2 (Cds2, Q99L43); Phosphatidate cytidylyltransferase 2 (Cds2, Q6NSU1); CDP-diacylglycerol--glycerol-3-phosphate 3-phosphatidyltransferase, mitochondrial (Pgs1, Q8BHF7); CDP-diacylglycerol--glycerol-3-phosphate 3-phosphatidyltransferase, mitochondrial (Pgs1, Q8R4R7); Phosphatidylglycerophosphatase and protein-tyrosine phosphatase 1 (Ptpmt1, Q66GT5); Phosphatidylglycerophosphatase and protein-tyrosine phosphatase 1 (Ptpmt1, Q9D622); Glycerol-3-phosphate acyltransferase; Cardiolipin synthase

Genes in the diagram:
Gpam, Crls1

Metabolites:
CDP-DG(i-15:0/i-17:0); Coenzyme A; Cytidine monophosphate; Cytidine triphosphate; Dihydroxyacetone phosphate; Glycerol 3-phosphate; Hydrogen Ion; Isotridecanoyl-CoA; LysoPA(i-13:0/0:0); NAD; NADH; Pentadecanoyl-CoA; PG(16:0/16:0); Phosphate; Pyrophosphate; Water

References:
PMID 3027100, PMID 3755721, PMID 3015943, PMID 1721057, PMID 16682971, PMID 16141072